AGORA2 Staphylococcus epidermidis NIHLM018: Glutamate metabolism
Organism: Staphylococcus epidermidis NIHLM018
10 reactions and 13 genes.

1. 1-pyrroline-5-carboxylate dehydrogenase, EC 1.5.1.12
   1-Pyrroline-5-carboxylate + 2 H2O + NAD+ -> L-glutamate + H+ + NADH  (cytosol)
   Genes: HMPREF9979_RS00835
   MetaNetX MNXR69619

2. ATP:L-glutamate 1-phosphotransferase
   ATP + L-glutamate + H+ <-> ADP + L-Glutamyl 1-phosphate  (cytosol)
   Genes: WP_001829665.1 or HMPREF9979_RS11000

3. Glutamine Synthetase, EC 6.3.1.2
   ATP + L-glutamate + Ammonium -> ADP + L-glutamine + H+ + phosphate  (cytosol)
   Genes: 979215.3.847_18.peg
   Rhea 16172; KEGG R00253; MetaNetX MNXR100024

4. L-Glutamate:NADP+ oxidoreductase (transaminating), EC 1.4.1.13
   2 L-glutamate + NADP+ <-> 2-Oxoglutarate + L-glutamine + H+ + NADPH  (cytosol)
   Genes: unknown gene and HMPREF9979_RS02980
   MetaNetX MNXR31609

5. D-alanine transaminase, EC 2.6.1.21
   2-Oxoglutarate + D-alanine <-> D-Glutamate + Pyruvate  (cytosol)
   Genes: HMPREF9979_RS03540 or dat
   MetaNetX MNXR629

6. D-Glutamate hydro-lyase (cyclizing)
   D-Glutamate <-> 5-Oxo-D-proline + H2O  (cytosol)
   Genes: HMPREF9979_RS04775

7. glutamate racemase, EC 5.1.1.3
   D-Glutamate <-> L-glutamate  (cytosol)
   Genes: 979215.3.990.peg
   MetaNetX MNXR31606

8. Glutamate Decarboxylase, EC 4.1.1.15
   L-glutamate + H+ -> 4-Aminobutanoate + CO2  (cytosol)
   Genes: HMPREF9979_RS00525
   Rhea 17788; KEGG R00261; MetaNetX MNXR95942

9. glutamate synthase (NADH2), EC 1.4.1.13
   2-Oxoglutarate + L-glutamine + H+ + NADH -> 2 L-glutamate + NAD+  (cytosol)
   Genes: 979215.3.1731_2.peg or 979215.3.1732_2.peg or 979215.3.1733_1.peg
   MetaNetX MNXR31608

10. 1-pyrroline-5-carboxylate dehydrogenase, EC 1.5.1.12
   L-Glutamate 5-semialdehyde + H2O + NAD+ -> L-glutamate + 2 H+ + NADH  (cytosol)
   Genes: HMPREF9979_RS00835
   MetaNetX MNXR32297

Genes: HMPREF9979_RS03540, dat, WP_001829665.1, HMPREF9979_RS11000, 979215.3.847_18.peg, HMPREF9979_RS00525, HMPREF9979_RS04775, HMPREF9979_RS02980, 979215.3.990.peg, 979215.3.1731_2.peg, 979215.3.1732_2.peg, 979215.3.1733_1.peg, HMPREF9979_RS00835